Clostridium difficile 630 (csbl/Jenior_CdifficileGENRE_2021), a genome-scale metabolic model of Clostridioides difficile 630: subsystems with one or two reactions
The model file names no subsystems; reactions are grouped by the subsystem or pathway that their identifiers have in BiGG, VMH, KEGG or MetaCyc, so a group may be only a fragment of its pathway.

Propanoate metabolism
1. Malonyl-CoA:pyruvate carboxytransferase (rxn00258_c), EC 2.1.3.1
   Acetyl-CoA + Oxaloacetate → Pyruvate + Malonyl-CoA  (cytosol)
   Genes: 272563.8.peg.202

(aminomethyl)phosphonate degradation
1. diphosphate phosphohydrolase (rxn00001_c), EC 3.6.1.1
   H2O + PPi → 2 Phosphate + H+  (cytosol)
   Genes: 272563.8.peg.353

Taurine and hypotaurine metabolism
1. ATP:acetate phosphotransferase (rxn00225_c), EC 2.7.2.1, 2.7.2.15
   ADP + Acetylphosphate → ATP + Acetate  (cytosol)
   Genes: 272563.8.peg.1233

Phenylalanine metabolism
1. acetaldehyde:NAD+ oxidoreductase (CoA-acetylating) (rxn00171_c), EC 1.2.1.10
   NAD + CoA + Acetaldehyde → NADH + Acetyl-CoA + H+  (cytosol)
   Genes: 272563.8.peg.2013 or 272563.8.peg.3111 or 272563.8.peg.354
2. Hydroxybenzoate synthase (rxn00970_c)
   NADH + Acetate + 2 H+ + 4-Hydroxybenzoate → 2 H2O + NAD + 4-Coumarate  (cytosol)

Riboflavin metabolism
1. ATP:riboflavin 5'-phosphotransferase (rxn00392_c), EC 2.7.1.26
   ATP + Riboflavin → ADP + FMN + H+  (cytosol)
   Genes: 272563.8.peg.1382 and 272563.8.peg.1382
2. ATP:FMN adenylyltransferase (rxn00122_c), EC 2.7.7.2
   ATP + FMN → PPi + FAD  (cytosol)
   Genes: 272563.8.peg.1382 and 272563.8.peg.1382

Pentose and glucuronate interconversions
1. UTP:alpha-D-glucose-1-phosphate uridylyltransferase (rxn00213_c), EC 2.7.7.9
   UTP + Glucose-1-phosphate → PPi + UDP-glucose  (cytosol)
   Genes: 272563.8.peg.2840 or 272563.8.peg.3656

Ubiquinone and other terpenoid-quinone biosynthesis
1. L-Tyrosine:2-oxoglutarate aminotransferase (rxn00527_c), EC 2.6.1.1, 2.6.1.5, 2.6.1.57
   2-Oxoglutarate + L-Tyrosine → L-Glutamate + p-hydroxyphenylpyruvate  (cytosol)
   Genes: 272563.8.peg.2315 or 272563.8.peg.2624

Starch and sucrose metabolism
1. alpha,alpha-Trehalose-6-phosphate phosphoglucohydrolase (rxn00606_c), EC 3.2.1.122, 3.2.1.93
   H2O + Trehalose 6-phosphate → D-Glucose + D-glucose-6-phosphate  (cytosol)
   Genes: 272563.8.peg.3235

Glyoxylate and dicarboxylate metabolism
1. glycine synthase (rxn00908_c), EC 1.4.4.2, 1.8.1.4, 2.1.2.10
   NADH + CO2 + NH3 + 5-10-Methylenetetrahydrofolate → NAD + Glycine + Tetrahydrofolate  (cytosol)
   Genes: 272563.8.peg.240 and 272563.8.peg.766

Fructose and mannose metabolism
1. D-Fructose 1-phosphate D-glyceraldehyde-3-phosphate-lyase (rxn01870_c), EC 4.1.2.13
   D-fructose-1-phosphate → Glycerone-phosphate + D-Glyceraldehyde  (cytosol)
   Genes: 272563.8.peg.423

Glycerophospholipid metabolism
1. sn-Glycerol-3-phosphate:NAD+ 2-oxidoreductase (rxn00611_c), EC 1.1.1.8, 1.1.1.94
   NADH + H+ + Glycerone-phosphate → NAD + Glycerol-3-phosphate  (cytosol)
   Genes: 272563.8.peg.2754 or 272563.8.peg.2754
2. CDPglycerol phosphoglycerohydrolase (rxn00620_c), EC 3.6.1.16
   CMP + 2 H+ + Glycerol-3-phosphate → H2O + CDPglycerol  (cytosol)

Arginine and proline metabolism
1. proline racemase (rxn00933_c), EC 5.1.1.4
   D-Proline → L-Proline  (cytosol)
   Genes: 272563.8.peg.3390
2. L-Proline:NADP+ 5-oxidoreductase (rxn00931_c), EC 1.5.1.2
   NADP + L-Proline → NADPH + 2 H+ + 1-Pyrroline-5-carboxylate  (cytosol)
   Genes: 272563.8.peg.1567 or 272563.8.peg.3434

Folate biosynthesis
1. chorismate:L-glutamine aminotransferase (rxn01257_c), EC 2.6.1.85
   L-Glutamine + Chorismate → L-Glutamate + ADC  (cytosol)
   Genes: 272563.8.peg.1517 or 272563.8.peg.1518
2. 4-amino-4-deoxychorismate pyruvate-lyase (rxn03841_c), EC 4.1.3.38
   ADC → Pyruvate + H+ + ABEE  (cytosol)
   Genes: 272563.8.peg.1519

Glycerolipid metabolism
1. Glycerol:NAD+ oxidoreductase (rxn00763_c), EC 1.1.1.-, 1.1.1.1, 1.1.1.21
   NADH + H+ + D-Glyceraldehyde → NAD + Glycerol  (cytosol)
   Genes: 272563.8.peg.3111 or 272563.8.peg.3150 or 272563.8.peg.3249 or 272563.8.peg.354

D-Glutamine and D-glutamate metabolism
1. UDP-N-acetylmuramate:L-alanine ligase (ADP-forming) (rxn02286_c), EC 6.3.2.8
   ATP + L-Alanine + UDP-MurNAc → ADP + Phosphate + H+ + UDP-N-acetylmuramoyl-L-alanine  (cytosol)
2. UDP-N-acetylmuramoyl-L-alanine:D-glutamate ligase(ADP-forming) (rxn02008_c), EC 6.3.2.9
   ATP + D-Glutamate + UDP-N-acetylmuramoyl-L-alanine → ADP + Phosphate + H+ + UDP-N-acetylmuramoyl-L-alanyl-D-glutamate  (cytosol)
   Genes: 272563.8.peg.2777

Pyruvate metabolism
1. Acetyl-CoA:formate C-acetyltransferase (rxn00157_c), EC 2.3.1.54
   Acetyl-CoA + Formate → CoA + Pyruvate  (cytosol)
   Genes: 272563.8.peg.3435 or 272563.8.peg.1175 or 272563.8.peg.796 or 272563.8.peg.795 or 272563.8.peg.1176 or 272563.8.peg.3436

NAD de novo biosynthesis IV (anaerobic)
1. L-aspartate:fumarate oxidoreductase (deaminating) (rxn08168_c), EC 1.4.3.16
   Succinate + Iminoaspartate → L-Aspartate + H+ + Fumarate  (cytosol)
   Genes: 272563.8.peg.2488

L-isoleucine degradation I
1. (S)-3-methyl-2-oxopentanoate:NAD+ 2-oxidoreductase (CoA-methylbutanoylating) (rxn02269_c), EC 1.2.1.-, 1.2.1.25
   NAD + CoA + 3MOP → NADH + CO2 + 2-Methylbutyryl-CoA  (cytosol)

Tyrosine metabolism
1. L-tyrosine ammonia-lyase (trans-p-hydroxycinnamate-forming) (rxn00530_c), EC 4.3.1.23, 4.3.1.25
   NH3 + 4-Coumarate → L-Tyrosine  (cytosol)

trehalose biosynthesis I
1. UDPglucose:D-glucose-6-phosphate 1-alpha-D-glucosyltransferase (rxn00605_c), EC 2.4.1.15
   UDP-glucose + D-glucose-6-phosphate → UDP + Trehalose 6-phosphate  (cytosol)

L-lysine biosynthesis I
1. L-Aspartate-4-semialdehyde hydro-lyase (adding pyruvate and cyclizing) (rxn01644_c), EC 4.2.1.52
   Pyruvate + L-Aspartate4-semialdehyde → 2 H2O + H+ + Dihydrodipicolinate  (cytosol)

vancomycin resistance I
1. D-Ala-D-Ala dipeptidase (rxn07466_c), EC 3.4.13.22, 3.4.17.14
   2 D-Alanine → H2O + Ala-Ala  (cytosol)
   Genes: 272563.8.peg.1365 or 272563.8.peg.2607 or 272563.8.peg.2736 or 272563.8.peg.2464

poly(ribitol phosphate) wall teichoic acid biosynthesis I (B. subtilis)
1. UDP-N-acetyl-D-mannosamine:N-acetyl-beta-D-glucosaminyldiphosphoundecaprenol beta-1,4-N-acetylmannosaminyltransferase (rxn03852_c), EC 2.4.1.187
   UDP-N-acetyl-D-mannosamine + Undecaprenyl diphospho N-acetyl-glucosamine → UDP + N-Acetyl-beta-D-mannosaminyl-1,4-N-acetyl-D- glucosaminyldiphosphoundecaprenol  (cytosol)

Toluene degradation
1. 4-Hydroxybenzaldehyde:NADP+ oxidoreductase (rxn00958_c), EC 1.2.1.7
   H2O + NADP + p-Hydroxybenzaldehyde → NADPH + 2 H+ + 4-Hydroxybenzoate  (cytosol)

enterobacterial common antigen biosynthesis
1. UDP-N-acetyl-D-glucosamine:undecaprenyl-phosphate N-acetyl-D-glucosamine phosphotransferase (rxn08040_c), EC 2.7.8.33
   UDP-N-acetylglucosamine + Undecaprenylphosphate → UMP + Undecaprenyl diphospho N-acetyl-glucosamine  (cytosol)
   Genes: 272563.8.peg.818

ATP biosynthesis
1. ATP synthase (four protons for one ATP) (rxn10042_c), EC 3.6.3.14, 7.1.2.2
   ADP [cytosol] + Phosphate [cytosol] + H+ [periplasm] → H2O [cytosol] + ATP [cytosol]
   Genes: 272563.8.peg.3633 and 272563.8.peg.3632 and 272563.8.peg.3636 and 272563.8.peg.3635 and 272563.8.peg.3634 and (272563.8.peg.3640 or 272563.8.peg.3641)